KBase model GCF_000192865.1: Citrate cycle (TCA cycle)
Organism: Marinomonas mediterranea MMB-1
10 reactions and 9 genes.
The model file names no subsystems; reactions are grouped by the subsystem or pathway that their identifiers have in BiGG, VMH, KEGG or MetaCyc, so a group may be only a fragment of its pathway.

- ATP + CoA + Succinate ⇌ ADP + Phosphate + Succinyl-CoA in the cytosol. Succinate:CoA ligase (ADP-forming) (EC 6.2.1.5), encoded by MARME_RS07620 and MARME_RS07615. KEGG R00405.
- Succinyl-CoA + Dihydrolipoamide ⇌ CoA + S-Succinyldihydrolipoamide in the cytosol. succinyl-CoA:enzyme N6-(dihydrolipoyl)lysine S-succinyltransferase (EC 2.3.1.61), encoded by MARME_RS07605. KEGG R02570.
- Lipoamide + 3-Carboxy-1-hydroxypropyl-ThPP ⇌ TPP + S-Succinyldihydrolipoamide in the cytosol. 3-Carboxy-1-hydroxypropyl-ThPP:lipoamde (EC 1.2.4.2), encoded by MARME_RS07600. KEGG R03316.
- 2-Oxoglutarate + TPP + H+ → CO2 + 3-Carboxy-1-hydroxypropyl-ThPP in the cytosol. 2-Oxoglutarate:Thiamin diphosphate 2-oxidoreductase(decarboxylating (EC 1.2.4.2), encoded by MARME_RS07600. KEGG R00621.
- L-Malate ⇌ H2O + Fumarate in the cytosol. (S)-malate hydro-lyase (fumarate-forming) (EC 4.2.1.2), encoded by MARME_RS12740 or MARME_RS17105. KEGG R01082.
- NADP + Isocitrate ⇌ NADPH + H+ + Oxalosuccinate in the cytosol. Isocitrate:NADP+ oxidoreductase (decarboxylating) (EC 1.1.1.42), encoded by MARME_RS06745. KEGG R01899.
- H+ + Oxalosuccinate → CO2 + 2-Oxoglutarate in the cytosol. oxalosuccinate carboxy-lyase (2-oxoglutarate-forming) (EC 1.1.1.42, 4.1.1.-), encoded by MARME_RS06745. KEGG R00268.
- Isocitrate ⇌ H2O + cis-Aconitate in the cytosol. isocitrate hydro-lyase (cis-aconitate-forming) (EC 4.2.1.3), encoded by MARME_RS11380. KEGG R01900.
- Citrate ⇌ H2O + cis-Aconitate in the cytosol. citrate hydro-lyase (cis-aconitate-forming) (EC 4.2.1.3, 4.2.1.4), encoded by MARME_RS11380. KEGG R01325.
- H2O + Acetyl-CoA + Oxaloacetate → CoA + H+ + Citrate in the cytosol. acetyl-CoA:oxaloacetate C-acetyltransferase (thioester-hydrolysing) (EC 2.3.3.1, 2.3.3.16, 2.3.3.3), encoded by MARME_RS07575. KEGG R00351.